One subsystem of 400946.13 (emmamglass/ProbioticsAndWomensHealth), a genome-scale metabolic model of Wohlfahrtiimonas chitiniclastica: 11 reactions and 13 genes.
The model file names no subsystems; reactions are grouped by the subsystem or pathway that their identifiers have in BiGG, VMH, KEGG or MetaCyc, so a group may be only a fragment of its pathway.
The model names genes by KEGG entries, such as dtx:ATSB10_07540. These are probably homologs, not this organism's own genes.

reaction | equation | compartment | EC | gene rule | PMID
Complex_II | Succinate + Q <-> Fumarate + QH2 | cytosol | 1.3.5.1 | dtx:ATSB10_07540 or mca:MCA1549 or efk:P856_419 or lpl:lp_3491 or aeh:Mlg_1335 | -
Fumarate Hydratase | L-Malate <-> H2O + Fumarate | cytosol | 4.2.1.2 | pstw:DSJ_13540 or lpy:FIV34_12370 | -
Pyruvic Carboxylase | ATP + Pyruvate + H2CO3 -> Oxaloacetate + ADP + Phosphate + H+ | cytosol | 6.4.1.1 | sini:GT972_00550 | -
Citrate Synthase | H2O + Acetyl-CoA + Oxaloacetate -> CoA + H+ + Citrate | cytosol | 2.3.3.1, 2.3.3.16, 2.3.3.3 | mhyd:GTQ55_05340 | -
Aconitate Hydratase | Citrate <-> H2O + cis-Aconitate | cytosol | 4.2.1.3, 4.2.1.4 | aug:URS_1842 | -
Aconitate Hydratase, Cytoplasmic, Putative / Citrate Hydro-Lyase/Aconitase, Putative | cis-Aconitate + H2O <-> Isocitrate | cytosol | 4.2.1.3 | aug:URS_1842 | -
Isocitrate:Nadp+ Oxidoreductase | NADP + Isocitrate <-> NADPH + H+ + Oxalosuccinate | cytosol | 1.1.1.42 | sphe:GFH32_10395 | -
IDH (ambiguous) | Oxalosuccinate + H+ -> CO2 + 2-Oxoglutarate | cytosol | 1.1.1.42, 4.1.1.- | sphe:GFH32_10395 | -
2-Oxoglutarate Dehydrogenase E1 Component, Putative / Oxoglutarate Decarboxylase, Putative / Alpha-Ketoglutaric Dehydrogenase, Putative | 2-Oxoglutarate + TPP + H+ -> 3-Carboxy-1-hydroxypropyl-ThPP + CO2 | cytosol | 1.2.4.2 | aeh:Mlg_2609 | -
2-oxoglutarate dehydrogenase E1 component, putative / oxoglutarate decarboxylase, putative / alpha-ketoglutaric dehydrogenase, putative | 3-Carboxy-1-hydroxypropyl-ThPP + Enzyme N6-(lipoyl)lysine <-> TPP + S-Succinyldihydrolipoamide-E | cytosol | 1.2.4.2 | aeh:Mlg_2609 | -
2-oxoacid dehydrogenase family protein | Dihydrolipoamide-E + Succinyl-CoA <-> S-Succinyldihydrolipoamide-E + CoA | cytosol | 2.3.1.61 | lgt:E4T54_05055 | -

Subsystem: Citrate cycle (TCA cycle)